Recon2.2_FBC_trimmed_final (PhysiCelldFBA/dfba_sbml_models): Steroid biosynthesis
Organism: an organism or community that the file does not name
6 reactions and 7 genes.
The model file names no subsystems; reactions are grouped by the subsystem or pathway that their identifiers have in BiGG, VMH, KEGG or MetaCyc, so a group may be only a fragment of its pathway.

- 4,4-dimethyl-5alpha-cholesta-8,14,24-trien-3beta-ol + proton + NADPH(4-) => 14-demethyllanosterol + NADP(3-) in the endoplasmic reticulum. C-14 sterol reductase, encoded by HGNC_11863.
- (S)-2,3-epoxysqualene => lanosterol in the endoplasmic reticulum. lanosterol synthase (EC 5.4.99.7), encoded by HGNC_6708.
- ATP(4-) + (R)-mevalonate => (R)-5-phosphonatomevalonate(3-) + ADP(3-) + proton in the peroxisome. mevalonate kinase (atp) (EC 2.7.1.36), encoded by HGNC_7530.
- (R)-5-phosphonatomevalonate(3-) + ATP(4-) => (R)-5-diphosphomevalonic acid + ADP(3-) in the peroxisome. phosphomevalonate kinase (EC 2.7.4.2), encoded by HGNC_9141.
- (R)-5-diphosphomevalonic acid + ATP(4-) => ADP(3-) + carbon dioxide + isopentenyl diphosphate(3-) + hydrogenphosphate in the peroxisome. diphosphomevalonate decarboxylase (EC 4.1.1.33), encoded by HGNC_7529.
- isopentenyl diphosphate(3-) => prenyl diphosphate(3-) in the peroxisome. isopentenyl-diphosphate D-isomerase (EC 5.3.3.2), encoded by HGNC_23487 or HGNC_5387.